Degradation of aromatic compounds - Streptomyces sp. S8
KEGG pathway strx01220
Organism: Streptomyces sp. S8 (Prokaryotes > Bacteria > Actinomycetota > Streptomyces)
The steps and any description are KEGG's general ones. This genome's genes are matched to them by orthology.
Only part of this genome's gene assignments is listed here.
Class: Pathway map

Microorganisms are known to be capable of degrading diverse chemical substances including man-made chemicals in the environment that are mostly aromatic compounds. This diagram illustrates combination patterns of reaction modules for biodegradation of aromatic compounds, consisting of three main types of ring dihydroxylation modules, followed by meta- or ortho-cleavage modules, together with an optional preprocessing module for converting methyl group to carboxyl group on the aromatic ring.

Reactions:
2-Oxo-2,3-dihydrofuran-5-acetate => 3-Oxoadipate. 2-Oxo-2,3-dihydrofuran-5-acetate + H2O <=> 3-Oxoadipate (R02991, EC 3.1.1.24). Catalysed by 3-oxoadipate enol-lactonase / 4-carboxymuconolactone decarboxylase: A6E92_04500.
2-Carboxy-2,5-dihydro-5-oxofuran-2-acetate => 2-Oxo-2,3-dihydrofuran-5-acetate. 2-Carboxy-2,5-dihydro-5-oxofuran-2-acetate <=> 2-Oxo-2,3-dihydrofuran-5-acetate + CO2 (R03470, EC 4.1.1.44). Catalysed by 3-oxoadipate enol-lactonase / 4-carboxymuconolactone decarboxylase: A6E92_04500.
